Biosynthesis of cofactors - Caulobacter segnis (part 1 of 2)
KEGG pathway cse01240
Organism: Caulobacter segnis (Prokaryotes > Bacteria > Alphaproteobacteria > Caulobacter)
Genes are placed on KEGG's reference pathway by orthology. The organism may not use every step.
Class: Pathway map

[Tetrahydrofolate biosynthesis, GTP => THF (module M00126, complete in this genome)]
(1) GTP => Formamidopyrimidine nucleoside triphosphate. GTP + H2O <=> Formamidopyrimidine nucleoside triphosphate (R00428, EC 3.5.4.16). Catalysed by GTP cyclohydrolase IA: Cseg_0523.
(2) Formamidopyrimidine nucleoside triphosphate => 2,5-Diaminopyrimidine nucleoside triphosphate. Formamidopyrimidine nucleoside triphosphate + H2O <=> 2,5-Diaminopyrimidine nucleoside triphosphate + Formate (R05046, EC 3.5.4.16). Catalysed by GTP cyclohydrolase IA: Cseg_0523.
(3) 2,5-Diaminopyrimidine nucleoside triphosphate <=> 2,5-Diamino-6-(5'-triphosphoryl-3',4'-trihydroxy-2'-oxopentyl)-amino-4-oxopyrimidine (R05048, EC 3.5.4.16). Catalysed by GTP cyclohydrolase IA: Cseg_0523.
(4) 2,5-Diamino-6-(5'-triphosphoryl-3',4'-trihydroxy-2'-oxopentyl)-amino-4-oxopyrimidine => 7,8-Dihydroneopterin 3'-triphosphate. 7,8-Dihydroneopterin 3'-triphosphate + H2O <=> 2,5-Diamino-6-(5'-triphosphoryl-3',4'-trihydroxy-2'-oxopentyl)-amino-4-oxopyrimidine (R04639, EC 3.5.4.16). Catalysed by GTP cyclohydrolase IA: Cseg_0523.
(5) 7,8-Dihydroneopterin 3'-triphosphate => Dihydroneopterin phosphate. Reaction R04638. No gene is listed for this step.
(6) Dihydroneopterin phosphate => 7,8-Dihydroneopterin. Reaction R04621. No gene is listed for this step.
- Alternative to steps 5-6: 7,8-Dihydroneopterin 3'-triphosphate => 7,8-Dihydroneopterin. 7,8-Dihydroneopterin 3'-triphosphate + 3 H2O <=> 7,8-Dihydroneopterin + 3 Orthophosphate (R04620, EC 3.1.3.1). Catalysed by alkaline phosphatase: Cseg_1675; alkaline phosphatase D: Cseg_0519, Cseg_2639.
(7) 7,8-Dihydroneopterin => 6-(Hydroxymethyl)-7,8-dihydropterin. 7,8-Dihydroneopterin <=> Glycolaldehyde + 6-(Hydroxymethyl)-7,8-dihydropterin (R03504, EC 4.1.2.25). Catalysed by 7,8-dihydroneopterin aldolase/epimerase/oxygenase: Cseg_0578.
(8) 6-(Hydroxymethyl)-7,8-dihydropterin => 6-Hydroxymethyl-7,8-dihydropterin diphosphate. ATP + 6-(Hydroxymethyl)-7,8-dihydropterin <=> AMP + 6-Hydroxymethyl-7,8-dihydropterin diphosphate (R03503, EC 2.7.6.3). Catalysed by 2-amino-4-hydroxy-6-hydroxymethyldihydropteridine diphosphokinase: Cseg_2655.
(9) From the product of step 7: 6-(Hydroxymethyl)-7,8-dihydropterin => Dihydropteroate. 6-(Hydroxymethyl)-7,8-dihydropterin + 4-Aminobenzoate <=> Dihydropteroate + H2O (R03066, EC 2.5.1.15). Catalysed by dihydropteroate synthase: Cseg_0695.
(10) From the product of step 8: 6-Hydroxymethyl-7,8-dihydropterin diphosphate => Dihydropteroate. 6-Hydroxymethyl-7,8-dihydropterin diphosphate + 4-Aminobenzoate <=> Diphosphate + Dihydropteroate (R03067, EC 2.5.1.15). Catalysed by dihydropteroate synthase: Cseg_0695.
(11) Dihydropteroate => Dihydrofolate. ATP + Dihydropteroate + L-Glutamate <=> ADP + Orthophosphate + Dihydrofolate (R02237, EC 6.3.2.12, 6.3.2.17). Catalysed by dihydrofolate synthase / folylpolyglutamate synthase: Cseg_0144.
(12) Dihydrofolate <=> Tetrahydrofolate. Tetrahydrofolate + NAD+ <=> Dihydrofolate + NADH + H+ (R00936, EC 1.5.1.3). Catalysed by dihydrofolate reductase: Cseg_1294. Alternatively: Tetrahydrofolate + NADP+ <=> Dihydrofolate + NADPH + H+ (R00939, EC 1.5.1.3). Catalysed by dihydrofolate reductase: Cseg_1294.

[NAD biosynthesis, aspartate => quinolinate => NAD (module M00115, complete in this genome)]
(1) L-Aspartate => Iminoaspartate. L-Aspartate + Oxygen <=> Iminoaspartate + Hydrogen peroxide (R00481, EC 1.4.3.16). Catalysed by L-aspartate oxidase: Cseg_3423.
(2) Iminoaspartate => Quinolinate. Quinolinate + 2 H2O + Orthophosphate <=> Iminoaspartate + Glycerone phosphate (R04292, EC 2.5.1.72). Catalysed by quinolinate synthase: Cseg_3422.
(3) Quinolinate => Nicotinate D-ribonucleotide. Nicotinate D-ribonucleotide + Diphosphate + CO2 <=> Quinolinate + 5-Phospho-alpha-D-ribose 1-diphosphate (R03348, EC 2.4.2.19). Catalysed by nicotinate-nucleotide pyrophosphorylase (carboxylating): Cseg_3424.
(4) Nicotinate D-ribonucleotide => Deamino-NAD+. ATP + Nicotinate D-ribonucleotide <=> Diphosphate + Deamino-NAD+ (R03005, EC 2.7.7.18). Catalysed by nicotinate-nucleotide adenylyltransferase: Cseg_0250.
(5) Deamino-NAD+ => NAD+. ATP + Deamino-NAD+ + L-Glutamine + H2O <=> AMP + Diphosphate + NAD+ + L-Glutamate (R00257, EC 6.3.5.1). Catalysed by NAD+ synthase (glutamine-hydrolysing): Cseg_4105.

[Coenzyme A biosynthesis, pantothenate => CoA (module M00120, complete in this genome)]
(1) Pantothenate => D-4'-Phosphopantothenate. ATP + Pantothenate <=> ADP + D-4'-Phosphopantothenate (R03018, EC 2.7.1.33). Catalysed by type III pantothenate kinase: Cseg_2222.
(2) D-4'-Phosphopantothenate => (R)-4'-Phosphopantothenoyl-L-cysteine. CTP + D-4'-Phosphopantothenate + L-Cysteine <=> CMP + Diphosphate + (R)-4'-Phosphopantothenoyl-L-cysteine (R04231, EC 6.3.2.5). Catalysed by phosphopantothenoylcysteine decarboxylase / phosphopantothenate---cysteine ligase: Cseg_4160.
(3) (R)-4'-Phosphopantothenoyl-L-cysteine => Pantetheine 4'-phosphate. (R)-4'-Phosphopantothenoyl-L-cysteine <=> Pantetheine 4'-phosphate + CO2 (R03269, EC 4.1.1.36). Catalysed by phosphopantothenoylcysteine decarboxylase / phosphopantothenate---cysteine ligase: Cseg_4160.
(4) Pantetheine 4'-phosphate => Dephospho-CoA. ATP + Pantetheine 4'-phosphate <=> Diphosphate + Dephospho-CoA (R03035, EC 2.7.7.3). Catalysed by pantetheine-phosphate adenylyltransferase: Cseg_2621.
(5) Dephospho-CoA => CoA. ATP + Dephospho-CoA <=> ADP + CoA (R00130, EC 2.7.1.24). Catalysed by dephospho-CoA kinase: Cseg_4221.

[Biotin biosynthesis, pimeloyl-ACP/CoA => biotin (module M00123, complete in this genome)]
(1) Pimeloyl-[acyl-carrier protein] => 8-Amino-7-oxononanoate. Pimeloyl-[acyl-carrier protein] + L-Alanine <=> 8-Amino-7-oxononanoate + Acyl-carrier protein + CO2 (R10124, EC 2.3.1.47). Catalysed by 8-amino-7-oxononanoate synthase: Cseg_2627, Cseg_2716, Cseg_2995, Cseg_3907.
(2) New starting compound: Pimeloyl-CoA => 8-Amino-7-oxononanoate. Pimeloyl-CoA + L-Alanine <=> 8-Amino-7-oxononanoate + CoA + CO2 (R03210, EC 2.3.1.47). Catalysed by 8-amino-7-oxononanoate synthase: Cseg_2627, Cseg_2716, Cseg_2995, Cseg_3907.
(3) 8-Amino-7-oxononanoate => 7,8-Diaminononanoate. S-Adenosyl-L-methionine + 8-Amino-7-oxononanoate <=> S-Adenosyl-4-methylthio-2-oxobutanoate + 7,8-Diaminononanoate (R03231, EC 2.6.1.62). Catalysed by adenosylmethionine---8-amino-7-oxononanoate aminotransferase: Cseg_2626.
(4) 7,8-Diaminononanoate => Dethiobiotin. ATP + 7,8-Diaminononanoate + CO2 <=> ADP + Orthophosphate + Dethiobiotin (R03182, EC 6.3.3.3). Catalysed by dethiobiotin synthetase: Cseg_2628.
(5) Dethiobiotin => Biotin. Dethiobiotin + Sulfur donor + 2 S-Adenosyl-L-methionine + 2 e- + 2 H+ <=> Biotin + 2 L-Methionine + 2 5'-Deoxyadenosine (R01078, EC 2.8.1.6). Catalysed by biotin synthase: Cseg_0162.

[Molybdenum cofactor biosynthesis, GTP => molybdenum cofactor (module M00880, complete in this genome)]
(1) GTP => (8S)-3',8-Cyclo-7,8-dihydroguanosine 5'-triphosphate. GTP + S-Adenosyl-L-methionine + Reduced acceptor <=> (8S)-3',8-Cyclo-7,8-dihydroguanosine 5'-triphosphate + 5'-Deoxyadenosine + L-Methionine + Acceptor (R09394, EC 4.1.99.22). Catalysed by GTP 3',8-cyclase: Cseg_0052.
(2) (8S)-3',8-Cyclo-7,8-dihydroguanosine 5'-triphosphate => Precursor Z. (8S)-3',8-Cyclo-7,8-dihydroguanosine 5'-triphosphate + H2O <=> Precursor Z + Diphosphate (R11372, EC 4.6.1.17). Catalysed by cyclic pyranopterin monophosphate synthase: Cseg_0056.
(3) Precursor Z => Molybdopterin. Precursor Z + 2 Thiocarboxy-[sulfur-carrier protein] <=> Molybdopterin + 2 Sulfur-carrier protein (R09395, EC 2.8.1.12). Catalysed by molybdopterin synthase catalytic subunit: Cseg_0054.
(4) Molybdopterin => Adenylated molybdopterin. ATP + Molybdopterin <=> Diphosphate + Adenylated molybdopterin (R09726, EC 2.7.7.75). Catalysed by molybdopterin adenylyltransferase: Cseg_0055.
(5) Adenylated molybdopterin => Molybdoenzyme molybdenum cofactor. Adenylated molybdopterin + Molybdate <=> Molybdoenzyme molybdenum cofactor + AMP + H2O (R09735, EC 2.10.1.1). Catalysed by molybdopterin molybdotransferase: Cseg_0719.

[Adenine ribonucleotide biosynthesis, IMP => ADP,ATP (module M00049, complete in this genome)]
(1) IMP => N6-(1,2-Dicarboxyethyl)-AMP. GTP + IMP + L-Aspartate <=> GDP + Orthophosphate + N6-(1,2-Dicarboxyethyl)-AMP (R01135, EC 6.3.4.4). Catalysed by adenylosuccinate synthase: Cseg_0857.
(2) N6-(1,2-Dicarboxyethyl)-AMP => AMP. N6-(1,2-Dicarboxyethyl)-AMP <=> Fumarate + AMP (R01083, EC 4.3.2.2). Catalysed by adenylosuccinate lyase: Cseg_1222.
(3) AMP => ADP. ATP + AMP <=> 2 ADP (R00127, EC 2.7.4.3). Catalysed by adenylate kinase: Cseg_1512.
(4) ADP => ATP. ATP + NDP <=> ADP + Nucleoside triphosphate (R00331, EC 2.7.4.6). Catalysed by nucleoside-diphosphate kinase: Cseg_2277.

[Lipoic acid biosynthesis, plants and bacteria, octanoyl-ACP => dihydrolipoyl-E2/H (module M00881, complete in this genome)]
(1) Octanoyl-[acp] => [Lipoyl-carrier protein E2]-N6-octanoyl-L-lysine. Octanoyl-[acp] + Lipoyl-carrier protein E2 <=> [Lipoyl-carrier protein E2]-N6-octanoyl-L-lysine + Acyl-carrier protein (R12427, EC 2.3.1.181). Catalysed by lipoyl(octanoyl) transferase: Cseg_2827.
(2) [Lipoyl-carrier protein E2]-N6-octanoyl-L-lysine => Enzyme N6-(dihydrolipoyl)lysine. [Lipoyl-carrier protein E2]-N6-octanoyl-L-lysine + [Fe-S] cluster scaffold protein carrying a [4Fe-4S]2+ cluster + 2 S-Adenosyl-L-methionine + 2 Reduced [2Fe-2S] ferredoxin + 8 H+ <=> Enzyme N6-(dihydrolipoyl)lysine + [Fe-S] cluster scaffold protein + 2 Hydrogen sulfide + 4 Fe2+ + 2 L-Methionine + 2 5'-Deoxyadenosine + 2 Oxidized [2Fe-2S] ferredoxin (R12423, EC 2.8.1.8). Catalysed by lipoyl synthase: Cseg_1975.
(3) From the substrate of step 1: Octanoyl-[acp] => [Glycine cleavage system H]-N6-octanoyl-L-lysine. Octanoyl-[acp] + Glycine cleavage system H <=> [Glycine cleavage system H]-N6-octanoyl-L-lysine + Acyl-carrier protein (R12428, EC 2.3.1.181). Catalysed by lipoyl(octanoyl) transferase: Cseg_2827.
(4) [Glycine cleavage system H]-N6-octanoyl-L-lysine => Dihydrolipoylprotein. [Glycine cleavage system H]-N6-octanoyl-L-lysine + [Fe-S] cluster scaffold protein carrying a [4Fe-4S]2+ cluster + 2 S-Adenosyl-L-methionine + 2 Reduced [2Fe-2S] ferredoxin + 8 H+ <=> Dihydrolipoylprotein + [Fe-S] cluster scaffold protein + 2 Hydrogen sulfide + 4 Fe2+ + 2 L-Methionine + 2 5'-Deoxyadenosine + 2 Oxidized [2Fe-2S] ferredoxin (R12424, EC 2.8.1.8). Catalysed by lipoyl synthase: Cseg_1975.

[Glutathione biosynthesis, glutamate => glutathione (module M00118, complete in this genome)]
(1) L-Glutamate => gamma-L-Glutamyl-L-cysteine. ATP + L-Glutamate + L-Cysteine <=> ADP + Orthophosphate + gamma-L-Glutamyl-L-cysteine (R00894, EC 6.3.2.2). Catalysed by glutamate---cysteine ligase: Cseg_0274.
(2) gamma-L-Glutamyl-L-cysteine => Glutathione. ATP + gamma-L-Glutamyl-L-cysteine + Glycine <=> ADP + Orthophosphate + Glutathione (R00497, EC 6.3.2.3). Catalysed by glutathione synthase: Cseg_4017.

[Heme biosynthesis, plants and bacteria, glutamate => heme (module M00121, partly present)]
(1) L-Glutamate => L-Glutamyl-tRNA(Glu). tRNA(Glu) + L-Glutamate + ATP <=> L-Glutamyl-tRNA(Glu) + Diphosphate + AMP (R05578, EC 6.1.1.17). Catalysed by glutamyl-tRNA synthetase: Cseg_2192.
(2) L-Glutamyl-tRNA(Glu) => (S)-4-Amino-5-oxopentanoate. Reaction R04109. No gene is listed for this step.
(3) (S)-4-Amino-5-oxopentanoate => 5-Aminolevulinate. 5-Aminolevulinate <=> (S)-4-Amino-5-oxopentanoate (R02272, EC 5.4.3.8). Catalysed by glutamate-1-semialdehyde 2,1-aminomutase: Cseg_0815.
(4) 5-Aminolevulinate => Porphobilinogen. 2 5-Aminolevulinate <=> Porphobilinogen + 2 H2O (R00036, EC 4.2.1.24). Catalysed by porphobilinogen synthase: Cseg_1647.
(5) Porphobilinogen => Hydroxymethylbilane. 4 Porphobilinogen + H2O <=> Hydroxymethylbilane + 4 Ammonia (R00084, EC 2.5.1.61). Catalysed by hydroxymethylbilane synthase: Cseg_0063.
(6) Hydroxymethylbilane => Uroporphyrinogen III. Hydroxymethylbilane <=> Uroporphyrinogen III + H2O (R03165, EC 4.2.1.75). Catalysed by uroporphyrinogen-III synthase: Cseg_0064.
(7) Uroporphyrinogen III => Coproporphyrinogen III. Uroporphyrinogen III <=> Coproporphyrinogen III + 4 CO2 (R03197, EC 4.1.1.37). Catalysed by uroporphyrinogen decarboxylase: Cseg_4225.
(8) Coproporphyrinogen III => Protoporphyrinogen IX. Coproporphyrinogen III + Oxygen <=> Protoporphyrinogen IX + 2 CO2 + 2 H2O (R03220, EC 1.3.3.3). Catalysed by coproporphyrinogen III oxidase: Cseg_0388. Alternatively: Coproporphyrinogen III + 2 S-Adenosyl-L-methionine <=> Protoporphyrinogen IX + 2 CO2 + 2 L-Methionine + 2 5'-Deoxyadenosine (R06895, EC 1.3.98.3). Catalysed by oxygen-independent coproporphyrinogen III oxidase: Cseg_1891, Cseg_3032.
(9) Protoporphyrinogen IX => Protoporphyrin. Protoporphyrinogen IX + 3 Acceptor <=> Protoporphyrin + 3 Reduced acceptor (R12605, EC 1.3.99.-). Catalysed by protoporphyrinogen IX oxidase: Cseg_4227.
(10) Protoporphyrin => Heme. Protoporphyrin + Fe2+ <=> Heme + 2 H+ (R00310, EC 4.98.1.1). Catalysed by protoporphyrin/coproporphyrin ferrochelatase: Cseg_4226.

[Cobalamin biosynthesis, cobyrinate a,c-diamide => cobalamin (module M00122, partly present)]
(1) Cob(II)yrinate a,c diamide => Adenosyl cobyrinate a,c diamide. 2 ATP + 2 Cob(II)yrinate a,c diamide + [Reduced NADPH---hemoprotein reductase] <=> 2 Triphosphate + 2 Adenosyl cobyrinate a,c diamide + [Oxidized NADPH---hemoprotein reductase] (R12184, EC 2.5.1.17). Catalysed by cob(I)alamin adenosyltransferase: Cseg_3661; cob(I)alamin adenosyltransferase: Cseg_1584.
(2) Adenosyl cobyrinate a,c diamide => Adenosyl cobyrinate hexaamide. Adenosyl cobyrinate a,c diamide + 4 L-Glutamine + 4 ATP + 4 H2O <=> Adenosyl cobyrinate hexaamide + 4 L-Glutamate + 4 Orthophosphate + 4 ADP (R05225, EC 6.3.5.10). Catalysed by adenosylcobyric acid synthase: Cseg_1998.
(3) Adenosyl cobyrinate hexaamide => Adenosyl cobinamide. ATP + Adenosyl cobyrinate hexaamide + (R)-1-Aminopropan-2-ol <=> ADP + Orthophosphate + Adenosyl cobinamide (R07302, EC 6.3.1.10). Catalysed by cobalamin biosynthesis protein CobC: Cseg_1993; adenosylcobinamide-phosphate synthase: Cseg_1997.
(4) Adenosyl cobinamide => Adenosyl cobinamide phosphate. Adenosyl cobinamide + ATP <=> Adenosyl cobinamide phosphate + ADP (R05221, EC 2.7.1.156). Catalysed by adenosylcobinamide kinase / adenosylcobinamide-phosphate guanylyltransferase: Cseg_1991. Alternatively: Adenosyl cobinamide + GTP <=> Adenosyl cobinamide phosphate + GDP (R06558, EC 2.7.1.156). Catalysed by adenosylcobinamide kinase / adenosylcobinamide-phosphate guanylyltransferase: Cseg_1991.
- Alternative to steps 3-4: Adenosyl cobyrinate hexaamide => Adenosyl cobinamide phosphate. Adenosyl cobyrinate hexaamide + D-1-Aminopropan-2-ol O-phosphate + ATP <=> Adenosyl cobinamide phosphate + ADP + Orthophosphate (R06529, EC 6.3.1.10). Catalysed by cobalamin biosynthesis protein CobC: Cseg_1993; adenosylcobinamide-phosphate synthase: Cseg_1997.
(5) Adenosyl cobinamide phosphate => Adenosine-GDP-cobinamide. Adenosyl cobinamide phosphate + GTP <=> Adenosine-GDP-cobinamide + Diphosphate (R05222, EC 2.7.7.62). Catalysed by adenosylcobinamide kinase / adenosylcobinamide-phosphate guanylyltransferase: Cseg_1991.
(6) New starting compound: Dimethylbenzimidazole => N1-(5-Phospho-alpha-D-ribosyl)-5,6-dimethylbenzimidazole. Nicotinate D-ribonucleotide + Dimethylbenzimidazole <=> Nicotinate + N1-(5-Phospho-alpha-D-ribosyl)-5,6-dimethylbenzimidazole + H+ (R04148, EC 2.4.2.21). Catalysed by nicotinate-nucleotide--dimethylbenzimidazole phosphoribosyltransferase: Cseg_1596, Cseg_1999.
(7) N1-(5-Phospho-alpha-D-ribosyl)-5,6-dimethylbenzimidazole => alpha-Ribazole. Reaction R04594. No gene is listed for this step.
(8) Adenosine-GDP-cobinamide + alpha-Ribazole => Cobamide coenzyme. Cobamide coenzyme + GMP <=> Adenosine-GDP-cobinamide + alpha-Ribazole (R05223, EC 2.7.8.26). Catalysed by adenosylcobinamide-GDP ribazoletransferase: Cseg_2000.

[Pimeloyl-ACP biosynthesis, BioC-BioH pathway, malonyl-ACP => pimeloyl-ACP (module M00572, partly present)]
(1) Malonyl-[acyl-carrier protein] => Malonyl-[acp] methyl ester. Reaction R09543. No gene is listed for this step.
(2) Malonyl-[acp] methyl ester => 3-Ketoglutaryl-[acp] methyl ester. Malonyl-[acp] methyl ester + Malonyl-[acyl-carrier protein] <=> 3-Ketoglutaryl-[acp] methyl ester + CO2 + Acyl-carrier protein (R10115, EC 2.3.1.179, 2.3.1.41). Catalysed by 3-oxoacyl-[acyl-carrier-protein] synthase I: Cseg_4169; 3-oxoacyl-[acyl-carrier-protein] synthase II: Cseg_2301.
(3) 3-Ketoglutaryl-[acp] methyl ester => 3-Hydroxyglutaryl-[acp] methyl ester. 3-Ketoglutaryl-[acp] methyl ester + NADPH + H+ <=> 3-Hydroxyglutaryl-[acp] methyl ester + NADP+ (R10116, EC 1.1.1.100). Catalysed by 3-oxoacyl-[acyl-carrier protein] reductase: Cseg_0525, Cseg_0778, Cseg_1724, Cseg_1746, Cseg_2303, Cseg_2438, Cseg_3217.
(4) 3-Hydroxyglutaryl-[acp] methyl ester => Enoylglutaryl-[acp] methyl ester. 3-Hydroxyglutaryl-[acp] methyl ester <=> Enoylglutaryl-[acp] methyl ester + H2O (R10117, EC 4.2.1.59). Catalysed by 3-hydroxyacyl-[acyl-carrier-protein] dehydratase: Cseg_2199.
(5) Enoylglutaryl-[acp] methyl ester => Glutaryl-[acp] methyl ester. Enoylglutaryl-[acp] methyl ester + NADPH + H+ <=> Glutaryl-[acp] methyl ester + NADP+ (R10118, EC 1.3.1.10). Catalysed by enoyl-[acyl-carrier protein] reductase I: Cseg_4168.
(6) Glutaryl-[acp] methyl ester => 3-Ketopimeloyl-[acp] methyl ester. Glutaryl-[acp] methyl ester + Malonyl-[acyl-carrier protein] <=> 3-Ketopimeloyl-[acp] methyl ester + CO2 + Acyl-carrier protein (R10119, EC 2.3.1.179, 2.3.1.41). Catalysed by 3-oxoacyl-[acyl-carrier-protein] synthase I: Cseg_4169; 3-oxoacyl-[acyl-carrier-protein] synthase II: Cseg_2301.
(7) 3-Ketopimeloyl-[acp] methyl ester => 3-Hydroxypimeloyl-[acp] methyl ester. 3-Ketopimeloyl-[acp] methyl ester + NADPH + H+ <=> 3-Hydroxypimeloyl-[acp] methyl ester + NADP+ (R10120, EC 1.1.1.100). Catalysed by 3-oxoacyl-[acyl-carrier protein] reductase: Cseg_0525, Cseg_0778, Cseg_1724, Cseg_1746, Cseg_2303, Cseg_2438, Cseg_3217.
(8) 3-Hydroxypimeloyl-[acp] methyl ester => Enoylpimeloyl-[acp] methyl ester. 3-Hydroxypimeloyl-[acp] methyl ester <=> Enoylpimeloyl-[acp] methyl ester + H2O (R10121, EC 4.2.1.59). Catalysed by 3-hydroxyacyl-[acyl-carrier-protein] dehydratase: Cseg_2199.
(9) Enoylpimeloyl-[acp] methyl ester => Pimeloyl-[acyl-carrier protein] methyl ester. Enoylpimeloyl-[acp] methyl ester + NADPH + H+ <=> Pimeloyl-[acyl-carrier protein] methyl ester + NADP+ (R10122, EC 1.3.1.10). Catalysed by enoyl-[acyl-carrier protein] reductase I: Cseg_4168.
(10) Pimeloyl-[acyl-carrier protein] methyl ester => Pimeloyl-[acyl-carrier protein]. Reaction R09725. No gene is listed for this step.

[Ubiquinone biosynthesis, prokaryotes, chorismate (+ polyprenyl-PP) => ubiquinol (module M00117, partly present)]
(1) Chorismate <=> 4-Hydroxybenzoate. Reaction R01302. No gene is listed for this step.
(2) 4-Hydroxybenzoate + all-trans-Polyprenyl diphosphate => 4-Hydroxy-3-polyprenylbenzoate. all-trans-Polyprenyl diphosphate + 4-Hydroxybenzoate <=> 4-Hydroxy-3-polyprenylbenzoate + Diphosphate (R05000, EC 2.5.1.39). Catalysed by 4-hydroxybenzoate polyprenyltransferase: Cseg_0263.
